AGORA2 Salmonella enterica subsp enterica serovar Agona str 68 U 05: Fatty acid biosynthesis
Organism: Salmonella enterica subsp enterica serovar Agona str 68 U 05
3 reactions and 2 genes.

- 3-Hydroxy-OPC4-CoA + NAD+ <-> 3-Oxo-OPC4-CoA + H+ + NADH in the cytosol. 3-Hydroxy-OPC4-CoA :NAD+ Oxidoreductase, encoded by SA68_RS22185 or SA68_RS25050.
- 3-Hydroxy-OPC6-CoA + NAD+ <-> 3-Oxo-OPC6-CoA + H+ + NADH in the cytosol. 3-Hydroxy-OPC6-CoA:NAD+ Oxidoreductase, encoded by SA68_RS25050 or SA68_RS22185.
- 3-Hydroxy-OPC8-CoA + NAD+ <-> 3-Oxo-OPC8-CoA + H+ + NADH in the cytosol. 3-Hydroxy-OPC8-CoA:NAD+ Oxidoreductase, encoded by SA68_RS25050 or SA68_RS22185.